Inositol phosphate metabolism in Streptococcus sp. FDAARGOS_521
Subsystem of 2420309.3 (emmamglass/PATHGENN), a genome-scale metabolic model of Streptococcus sp. FDAARGOS_521. It holds 3 reactions and 3 genes.
The model file names no subsystems; reactions are grouped by the subsystem or pathway that their identifiers have in BiGG, VMH, KEGG or MetaCyc, so a group may be only a fragment of its pathway.
Identifiers like sag:SAG1542 are KEGG genes, often of other species, which seem to stand in for this genome's matching genes.

1. scyllo-inositol:NADP+ oxidoreductase (rxn16801_c), EC 1.1.1.-, 1.1.1.371
   scyllo-Inositol + NADP <-> 2-Inosose + NADPH + H+  (cytosol)
   Genes: sag:SAG1542 or lhg:JMUB5056_0894

2. 1D-myo-Inositol 1-phosphate phosphohydrolase (rxn30897_c), EC 3.1.3.25
   Inositol 1-phosphate + H2O -> L-Inositol + Phosphate  (cytosol)
   Genes: sag:SAG0994

3. 1D-myo-Inositol 4-phosphate phosphohydrolase (rxn28169_c), EC 3.1.3.25
   Inositol 4-phosphate + H2O -> Phosphate + L-Inositol  (cytosol)
   Genes: sag:SAG0994